Tryptophan metabolism in Lactiplantibacillus plantarum
Subsystem of Lactobacillus plantarum strain Lp1610 (Tjmoutinho/Lactobacillus), a genome-scale metabolic model of Lactiplantibacillus plantarum. It holds 3 reactions and 2 genes.
The model file names no subsystems; reactions are grouped by the subsystem or pathway that their identifiers have in BiGG, VMH, KEGG or MetaCyc, so a group may be only a fragment of its pathway.

1. rxn03366 (rxn03366_c), EC 1.2.1.-
   H2O + NADP + 5-(2'-Formylethyl)-4,6-dihydroxypicolinate ⇌ NADPH + 2 H+ + 5-(2'-Carboxyethyl)-4,6-dihydroxypicolinate  (cytosol)
   Genes: 1590_._180_._peg_._779

2. rxn03365 (rxn03365_c), EC 1.2.1.-
   H2O + NAD + 5-(2'-Formylethyl)-4,6-dihydroxypicolinate ⇌ NADH + 2 H+ + 5-(2'-Carboxyethyl)-4,6-dihydroxypicolinate  (cytosol)
   Genes: 1590_._180_._peg_._779

3. Indole-3-acetamide amidohydrolase (rxn02222_c), EC 3.5.1.4
   H2O + Indole-3-acetamide → NH3 + Indoleacetate  (cytosol)
   Genes: 1590_._180_._peg_._1302

Genes: 1590_._180_._peg_._779, 1590_._180_._peg_._1302